blankName (SysBioChalmers/Yarrowia_Multifactor), a genome-scale metabolic model of Yarrowia lipolytica CLIB122: subsystems with one or two reactions

Taurine and hypotaurine metabolism
- oxygen + 2-oxoglutarate + taurine + 0.166016 prot_Q6C0P5 → H+_p+1 + succinate + CO2 + sulphite + aminoacetaldehyde in the cytoplasm. taurine dioxygenase, encoded by YALI0F22825g.

Polyprenyl biosynthesis
- isopentenyl diphosphate [mitochondrion] + pentaprenyl diphosphate [mitochondrion] + 26.8281 prot_Q6CBH3 [cytoplasm] → diphosphate [mitochondrion] + hexaprenyl diphosphate [mitochondrion]. trans-pentaprenyltranstransferase, encoded by YALI0C18755g.

Transport, golgi
- GDP-alpha-D-mannose [cytoplasm] + GMP [Golgi] → GDP-alpha-D-mannose [Golgi] + GMP [cytoplasm]. GDP-mannose antiport, no gene assigned.

Fatty acid desaturation
- palmitoyl-CoA [endoplasmic reticulum membrane] + oxygen [endoplasmic reticulum membrane] + NADH [endoplasmic reticulum membrane] + H+_p+1 [endoplasmic reticulum membrane] + 7.35723 prot_Q6CCW6 [cytoplasm] → 2 H2O [endoplasmic reticulum membrane] + NAD [endoplasmic reticulum membrane] + palmitoleoyl-CoA [endoplasmic reticulum membrane]. palmitoyl-CoA desaturase (n-C16:0CoA - n-C16:1CoA), ER membrane, encoded by YALI0C05951g.
- stearoyl-CoA [endoplasmic reticulum membrane] + oxygen [endoplasmic reticulum membrane] + NADH [endoplasmic reticulum membrane] + H+_p+1 [endoplasmic reticulum membrane] + 7.27439 prot_Q6CCW6 [cytoplasm] → 2 H2O [endoplasmic reticulum membrane] + NAD [endoplasmic reticulum membrane] + oleoyl-CoA [endoplasmic reticulum membrane]. stearoyl-CoA desaturase (n-C18:0CoA - n-C18:1CoA), ER membrane, encoded by YALI0C05951g.

Maintenance
- ATP [cytoplasm] + H2O [cytoplasm] + 4.87073 prot_Q6CDQ7 [cytoplasm] → ADP [cytoplasm] + H+_p+1 [extracellular] + phosphate [cytoplasm]. ATPase, cytosolic, encoded by YALI0B22066g.

Diphtamide biosynthesis
- S-adenosyl-L-methionine + 2-(3-amino-3-carboxypropyl)-L-histidine + 0.33027 prot_Q6C1E0 → H+_p+1 + S-adenosyl-L-homocysteine + 2-[3-carboxy-3-(methylammonio)propyl]-L-histidine in the cytoplasm. diphthine synthase, encoded by YALI0F17138g.

Transport, ER membrane to nucleus
- 1-phosphatidyl-1D-myo-inositol [endoplasmic reticulum membrane] → 1-phosphatidyl-1D-myo-inositol [nucleus]. 1-phosphatidyl-1D-myo-inositol transport, ER membrane-nucleus, no gene assigned.
- 1-phosphatidyl-1D-myo-inositol [nucleus] → 1-phosphatidyl-1D-myo-inositol [endoplasmic reticulum membrane]. 1-phosphatidyl-1D-myo-inositol transport, ER membrane-nucleus (reversible), no gene assigned.

C5-branched dibasic acid metabolism
- ATP [mitochondrion] + CoA [mitochondrion] + itaconate [mitochondrion] + 0.16232 prot_Q6C4S9 [cytoplasm] + 0.222151 prot_Q6CA97 [cytoplasm] → ADP [mitochondrion] + phosphate [mitochondrion] + itaconyl-CoA [mitochondrion]. itaconate-CoA ligase (ADP-forming), encoded by YALI0D04741g and YALI0E24013g.
- ADP [mitochondrion] + phosphate [mitochondrion] + itaconyl-CoA [mitochondrion] + 0.433838 prot_Q6C4S9 [cytoplasm] + 0.59375 prot_Q6CA97 [cytoplasm] → ATP [mitochondrion] + CoA [mitochondrion] + itaconate [mitochondrion]. itaconate-CoA ligase (ADP-forming) (reversible), encoded by YALI0D04741g and YALI0E24013g.

Cysteine and methionine metabolism, one carbon pool by folate
- 5-methyltetrahydrofolate + L-homocysteine + 11.0399 prot_Q6C638 → H+_p+1 + THF + L-methionine in the cytoplasm. methionine synthase, encoded by YALI0E12683g.

Carbon metabolism
- sedoheptulose 1,7-bisphosphate + 1.25718 prot_Q6C4K5 → D-erythrose 4-phosphate + dihydroxyacetone phosphate in the cytoplasm. sedoheptulose 1,7-bisphosphate D-glyceraldehyde-3-phosphate-lyase, encoded by YALI0E26004g.
- D-erythrose 4-phosphate + dihydroxyacetone phosphate + 0.804388 prot_Q6C4K5 → sedoheptulose 1,7-bisphosphate in the cytoplasm. sedoheptulose 1,7-bisphosphate D-glyceraldehyde-3-phosphate-lyase (reversible), encoded by YALI0E26004g.

Transport between pe and c
- succinate [peroxisome] → succinate [cytoplasm]. succinate transport, peroxisome-cytoplasm, no gene assigned.
- succinate [cytoplasm] → succinate [peroxisome]. succinate transport, peroxisome-cytoplasm (reversible), no gene assigned.